Rectum.out.p_ctg.gfa.seq.fa.len.circular.fa.143 (ParkinsonLab/ChickenGIT_modeling): sucrose degradation IV (sucrose phosphorylase)
Organism: an organism or community that the file does not name
9 reactions and 2 genes.

1. alpha-D-Glucose 1-phosphate 1,6-phosphomutase (rxn00704_c0), EC 5.4.2.2, 2.7.5.1
   Glucose-1-phosphate ⇌ D-glucose-6-phosphate  (cytosol)
   Genes: Rectum_out_p_ctg_gfa_seq_fa_len_circular_1515842_1517401

2. D-glucose-6-phosphate aldose-ketose-isomerase (rxn00558_c0), EC 5.3.1.9
   D-glucose-6-phosphate ⇌ D-fructose-6-phosphate  (cytosol)
   Genes: Rectum_out_p_ctg_gfa_seq_fa_len_circular_935380_934085

3. beta-D-Glucose 6-phosphate ketol-isomerase (rxn02380_c0), EC 5.3.1.9
   beta-D-Glucose 6-phosphate ⇌ D-fructose-6-phosphate  (cytosol)
   Genes: Rectum_out_p_ctg_gfa_seq_fa_len_circular_935380_934085

4. alpha-D-Glucose 6-phosphate ketol-isomerase (rxn01977_c0), EC 5.3.1.9
   D-glucose-6-phosphate ⇌ beta-D-Glucose 6-phosphate  (cytosol)
   Genes: Rectum_out_p_ctg_gfa_seq_fa_len_circular_935380_934085

5. alpha-D-glucose 1,6-phosphomutase (rxn12204_c0), EC 5.4.2.2, 2.7.5.1
   Glucose-1-phosphate ⇌ beta-D-Glucose 6-phosphate  (cytosol)
   Genes: Rectum_out_p_ctg_gfa_seq_fa_len_circular_1515842_1517401

6. D-Ribose 1,5-phosphomutase (rxn00778_c0), EC 5.4.2.2, 2.7.5.1
   Ribose 1-phosphate ⇌ ribose-5-phosphate  (cytosol)
   Genes: Rectum_out_p_ctg_gfa_seq_fa_len_circular_1515842_1517401

7. alpha-D-Hexose 1-phosphate 1,6-phosphomutase (rxn02379_c0), EC 5.4.2.2, 2.7.5.1
   alpha-D-Hexose 1-phosphate ⇌ alpha-D-Hexose 6-phosphate  (cytosol)
   Genes: Rectum_out_p_ctg_gfa_seq_fa_len_circular_1515842_1517401

8. D-Ribose 1,5-phosphomutase (rxn15115_c0), EC 5.4.2.2, 2.7.5.1
   Ribose 1-phosphate ⇌ alpha-D-Ribose 5-phosphate  (cytosol)
   Genes: Rectum_out_p_ctg_gfa_seq_fa_len_circular_1515842_1517401

9. alpha-D-Glucose 6-phosphate ketol-isomerase (rxn15364_c0), EC 5.3.1.9
   6-O-phosphonato-alpha-D-glucopyranose ⇌ 6-O-phosphonato-beta-D-fructofuranose  (cytosol)
   Genes: Rectum_out_p_ctg_gfa_seq_fa_len_circular_935380_934085

Genes: Rectum_out_p_ctg_gfa_seq_fa_len_circular_935380_934085, Rectum_out_p_ctg_gfa_seq_fa_len_circular_1515842_1517401